Cardiolipin Biosynthesis CL(18:2(9Z,12Z)/20:2(11Z,14Z)/22:6(4Z,7Z,10Z,13Z,16Z,19Z)/14:0) (SMP0218101)

Organism: Homo sapiens
Category: Metabolite Pathway / Metabolic

Summary
Cardiolipin (CL) is an important component of the inner mitochondrial membrane where it constitutes about 20% of the total lipid composition. It is essential for the optimal function of numerous enzymes that are involved in mitochondrial energy metabolism (Wikipedia). Cardiolipin biosynthesis occurs mainly in the mitochondria, but there also exists an alternative synthesis route for CDP-diacylglycerol that takes place in the endoplasmic reticulum. This second route may supplement this pathway. All membrane-localized enzymes are coloured dark green in the image. First, dihydroxyacetone phosphate (or glycerone phosphate) from glycolysis is used by the cytosolic enzyme glycerol-3-phosphate dehydrogenase [NAD(+)] to synthesize sn-glycerol 3-phosphate. Second, the mitochondrial outer membrane enzyme glycerol-3-phosphate acyltransferase esterifies an acyl-group to the sn-1 position of sn-glycerol 3-phosphate to form 1-acyl-sn-glycerol 3-phosphate (lysophosphatidic acid or LPA). Third, the enzyme 1-acyl-sn-glycerol-3-phosphate acyltransferase converts LPA into phosphatidic acid (PA or 1,2-diacyl-sn-glycerol 3-phosphate) by esterifying an acyl-group to the sn-2 position of the glycerol backbone. PA is then transferred to the inner mitochondrial membrane to continue cardiolipin synthesis. Fourth, magnesium-dependent phosphatidate cytidylyltransferase catalyzes the conversion of PA into CDP-diacylglycerol. Fifth, CDP-diacylglycerol--glycerol-3-phosphate 3-phosphatidyltransferase synthesizes phosphatidylglycerophosphate (PGP). Sixth, phosphatidylglycerophosphatase and protein-tyrosine phosphatase dephosphorylates PGP to form phosphatidylglycerol (PG). Last, cardiolipin synthase catalyzes the synthesis of cardiolipin by transferring a phosphatidyl group from a second CDP-diacylglycerol to PG. It requires a divalent metal cation cofactor.

References
PMID 16678169, PMID 21173190, PMID 22409430, PMID 16460752, PMID 24549054, PMID 7772607, PMID 14702039, PMID 17974005